One subsystem of AGORA2 Sarcina nov ERR1022421, a genome-scale metabolic model of Sarcina nov ERR1022421, version 2.01: 12 reactions and 23 genes.

reaction | equation | compartment | EC | gene rule | PMID
5aizc decarboxylase | 5-amino-1-(5-phospho-D-ribosyl)imidazole-4-carboxylate + H+ => 5-amino-1-(5-phospho-D-ribosyl)imidazole + CO2 | cytosol | 4.1.1.21 | (unknown gene and (ERR1022421.contigs.RAST.CDS.5348 or ERR1022421.contigs.RAST.CDS.2027)) or (ERR1022421.contigs.RAST.CDS.2027 or ERR1022421.contigs.RAST.CDS.5348) | -
Adenosine Deaminase | Adenosine + H2O + H+ => Inosine + Ammonium | cytosol | 3.5.4.4 | ERR1022421.contigs.RAST.CDS.6289 | -
Purine-Nucleoside Phosphorylase (Inosine) | Inosine + phosphate <=> Hypoxanthine + alpha-D-Ribose 1-phosphate | cytosol | 2.4.2.1, 2.4.2.15 | ERR1022421.contigs.RAST.CDS.1313 or ERR1022421.contigs.RAST.CDS.5569 or ERR1022421.contigs.RAST.CDS.3960 | -
Purine-Nucleoside Phosphorylase (Deoxyinosine) | Deoxyinosine + phosphate <=> 2-Deoxy-D-ribose 1-phosphate + Hypoxanthine | cytosol | 2.4.2.1, 2.4.2.4 | ERR1022421.contigs.RAST.CDS.3960 or ERR1022421.contigs.RAST.CDS.5569 or ERR1022421.contigs.RAST.CDS.1313 | -
Purine-Nucleoside Phosphorylase (Deoxyadenosine) | 2-deoxyadenosine + phosphate <=> 2-Deoxy-D-ribose 1-phosphate + Adenine | cytosol | 2.4.2.1 | ERR1022421.contigs.RAST.CDS.1313 or ERR1022421.contigs.RAST.CDS.5569 or ERR1022421.contigs.RAST.CDS.3960 | -
Purine-Nucleoside Phosphorylase (Deoxyguanosine) | Deoxyguanosine + phosphate <=> 2-Deoxy-D-ribose 1-phosphate + Guanine | cytosol | 2.4.2.1, 2.4.2.4 | ERR1022421.contigs.RAST.CDS.5569 or ERR1022421.contigs.RAST.CDS.1313 or ERR1022421.contigs.RAST.CDS.3960 | -
Guanine Deaminase | Guanine + H2O + H+ => Ammonium + Xanthine | cytosol | 3.5.4.3 | ERR1022421.contigs.RAST.CDS.2609 or ERR1022421.contigs.RAST.CDS.1568 | -
xanthine phosphoribosyltransferase | 5-Phospho-alpha-D-ribose 1-diphosphate + Xanthine => Diphosphate + Xanthosine 5-phosphate | cytosol | 2.4.2.22, 2.4.2.8 | (ERR1022421.contigs.RAST.CDS.1309 or ERR1022421.contigs.RAST.CDS.6299 or ERR1022421.contigs.RAST.CDS.2857) or ERR1022421.contigs.RAST.CDS.2235 | -
Xanthine:NAD+ Oxidoreductase | H2O + NAD+ + Xanthine => H+ + NADH + Urate | cytosol | 1.17.1.4 | (ERR1022421.contigs.RAST.CDS.2817 or ERR1022421.contigs.RAST.CDS.2680 or ERR1022421.contigs.RAST.CDS.564 or ERR1022421.contigs.RAST.CDS.2681) and (ERR1022421.contigs.RAST.CDS.566 or ERR1022421.contigs.RAST.CDS.2682 or ERR1022421.contigs.RAST.CDS.2817) and (ERR1022421.contigs.RAST.CDS.2683 or ERR1022421.contigs.RAST.CDS.565) | -
Purine-Nucleoside Phosphorylase (Guanosine) | Guanosine + phosphate <=> Guanine + alpha-D-Ribose 1-phosphate | cytosol | 2.4.2.1, 2.4.2.15 | ERR1022421.contigs.RAST.CDS.5569 or ERR1022421.contigs.RAST.CDS.1313 or ERR1022421.contigs.RAST.CDS.3960 | -
adenosine hydrolase | Adenosine + H2O => Adenine + D-ribose | cytosol | 3.2.2.8 | ERR1022421.contigs.RAST.CDS.2112 or ERR1022421.contigs.RAST.CDS.2113 | -
5-Nucleotidase (IMP) | H2O + IMP => Inosine + phosphate | cytosol | 3.1.3.5, 3.1.3.99 | ERR1022421.contigs.RAST.CDS.2952 | -

Subsystem: Purine catabolism